gapfilled_cpd10516_c0 (C-CoMP-STC/GEM-mit1002): Riboflavin metabolism
Organism: an organism or community that the file does not name
9 reactions and 6 genes.
The model file names no subsystems; reactions are grouped by the subsystem or pathway that their identifiers have in BiGG, VMH, KEGG or MetaCyc, so a group may be only a fragment of its pathway.

1. D-ribulose 5-phosphate formate-lyase (L-3,4-dihydroxybutan-2-one 4-phosphate-forming), EC 4.1.99.12
   D-Ribulose5-phosphate -> Formate + H+ + 3-4-dihydroxy-2-butanone4-phosphate  (cytosol)
   Genes: 2608

2. 5-amino-6-(D-ribitylamino)uracil butanedionetransferase, EC 2.5.1.78
   4--1-D-Ribitylamino-5-aminouracil + 3-4-dihydroxy-2-butanone4-phosphate -> 2 H2O + Phosphate + H+ + 6-7-Dimethyl-8--1-D-ribityllumazine  (cytosol)
   Genes: 2607

3. 6,7-Dimethyl-8-(1-D-ribityl)lumazine:6,7-dimethyl-8-(1-D-ribityl)lumazine 2,3-butanediyltransferase, EC 2.5.1.9
   H+ + 2 6-7-Dimethyl-8--1-D-ribityllumazine -> Riboflavin + 4--1-D-Ribitylamino-5-aminouracil  (cytosol)
   Genes: 2609

4. ATP:riboflavin 5'-phosphotransferase, EC 2.7.1.26
   ATP + Riboflavin -> ADP + FMN + H+  (cytosol)
   Genes: 2653

5. ATP:FMN adenylyltransferase, EC 2.7.7.2
   ATP + FMN -> PPi + FAD  (cytosol)
   Genes: 2653

6. GTP 7,8-8,9-dihydrolase (diphosphate-forming), EC 3.5.4.25
   3 H2O + GTP -> PPi + Formate + 3 H+ + 2,5-Diamino-6-(5'-phosphoribosylamino)-4-pyrimidineone  (cytosol)
   Genes: 138 or 2608

7. 2,5-Diamino-6-hydroxy-4-(5-phosphoribosylamino)-pyrimidine 2-aminohydrolase, EC 3.5.4.26
   H2O + H+ + 2,5-Diamino-6-(5'-phosphoribosylamino)-4-pyrimidineone -> NH3 + 5-Amino-6--5-phosphoribosylaminouracil  (cytosol)
   Genes: 2610

8. 5-amino-6-(5-phosphoribitylamino)uracil:NADP+ 1'-oxidoreductase, EC 1.1.1.193
   NADP + 5-Amino-6--5-phosphoribitylaminouracil <-> NADPH + H+ + 5-Amino-6--5-phosphoribosylaminouracil  (cytosol)
   Genes: 2610

9. 2,5-diamino-6-ribitylamino-4(3H)-pyrimidinone 5'-phosphate deaminase, EC 3.5.4.-
   H2O + H+ + 2,5-diamino-6-ribitylamino-4(3H)-pyrimidinone 5'-phosphate -> NH3 + 5-Amino-6--5-phosphoribitylaminouracil  (cytosol)
   Genes: 2610

Genes: 2608, 138, 2653, 2607, 2609, 2610